SRR9205936.asm1 (Gibbons-Lab/2021_microbiome_course_data): Polyprenyl Metabolism
Organism: an organism or community that the file does not name
8 reactions and 4 genes.
The model file names no subsystems; reactions are grouped by the subsystem or pathway that their identifiers have in BiGG, VMH, KEGG or MetaCyc, so a group may be only a fragment of its pathway.

1. HMEDS
   2-C-methyl-D-erythritol 2,4-cyclodiphosphate + 2 Reduced ferredoxin => 2 Oxidized ferredoxin + H2O + Hmbpp c  (cytosol)
   Genes: k141_35_92

2. HMEDR
   2 H+ + Hmbpp c + NADH => H2O + Isopentenyl diphosphate + NAD+  (cytosol)
   Genes: k141_66_70

3. DCPDPS
   Farnesyl diphosphate + 7 Isopentenyl diphosphate => (E,E,E,E,E,E,E,Z,Z) Decaprenyl diphosphate + 7 Diphosphate  (cytosol)

4. UDPDPS2
   (E,E,E,E,E,E,E,Z,Z) Decaprenyl diphosphate + Isopentenyl diphosphate + H+ => Diphosphate + Undecaprenyl diphosphate  (cytosol)
   Genes: k141_34_93

5. Decaprenyl synthase (DPPS), EC 2.5.1.91
   Farnesyl diphosphate + 7 Isopentenyl diphosphate => All trans Decaprenyl diphosphate + 7 Diphosphate  (cytosol)
   Genes: k141_23_124 or k141_34_93

6. Undecaprenyl-diphosphate synthase (UDPDPS)
   All trans Decaprenyl diphosphate + Isopentenyl diphosphate + H+ => Diphosphate + Undecaprenyl diphosphate  (cytosol)
   Genes: k141_34_93

7. IPDPUDCT
   Geranylgeranyl diphosphate + 7 Isopentenyl diphosphate + H+ => 7 Diphosphate + Undecaprenyl diphosphate  (cytosol)
   Genes: k141_34_93

8. 2C-methyl-D-erythritol 2,4 cyclodiphosphate dehydratase (MECDPDH)
   2-C-methyl-D-erythritol 2,4-cyclodiphosphate + H+ => 1-hydroxy-2-methyl-2-(E)-butenyl 4-diphosphate + H2O  (cytosol)
   Genes: k141_35_92